Phenylalanine, tyrosine and tryptophan biosynthesis in Bacteroides stercoris
Subsystem of 46506.2062 (emmamglass/PATHGENN), a genome-scale metabolic model of Bacteroides stercoris. It holds 18 reactions and 20 genes.
The model file names no subsystems; reactions are grouped by the subsystem or pathway that their identifiers have in BiGG, VMH, KEGG or MetaCyc, so a group may be only a fragment of its pathway.
The model names genes by KEGG entries, such as bis:DXK01_003500. These are probably homologs, not this organism's own genes.

reaction | equation | compartment | EC | gene rule | PMID
rxn38710_c: ATP:shikimate 3-phosphotransferase | Shikimate + ATP ⇌ ADP + H+ + 3-phosphoshikimate | cytosol | 2.7.1.71 | bis:DXK01_003500 | -
rxn33166_c: 3-Phosphoshikimate 1-Carboxyvinyltransferase | 3-phosphoshikimate + Phosphoenolpyruvate → Phosphate + 5-O--1-Carboxyvinyl-3-phosphoshikimate | cytosol | 2.5.1.19 | een:BBD30_05545 or bhl:Bache_1226 | -
rxn32460_c: Chorismate Synthase | 5-O--1-Carboxyvinyl-3-phosphoshikimate → Chorismate + Phosphate | cytosol | 4.2.3.5 | bhf:C3V43_05895 | -
rxn38043_c: ANS | L-Glutamine + Chorismate → Pyruvate + L-Glutamate + H+ + Anthranilate | cytosol | 4.1.3.27 | bhl:Bache_2062 or bcel:BcellWH2_05249 | -
rxn38274_c: ANPRT | Anthranilate + PRPP → N-5-phosphoribosyl-anthranilate + PPi + H+ | cytosol | 2.4.2.18 | bis:DXK01_015335 or daa:AKL17_1428 | -
rxn28082_c: Pra Isomerase | N-5-phosphoribosyl-anthranilate ⇌ 1-(2-carboxyphenylamino)-1-deoxyribulose 5-phosphate | cytosol | 5.3.1.24 | bun:Bun01g_29380 | -
rxn33706_c: 1-(2-Carboxyphenylamino)-1-deoxy-D-ribulose-5-phosphate | 1-(2-carboxyphenylamino)-1-deoxyribulose 5-phosphate + H+ → Indoleglycerol phosphate + H2O + CO2 | cytosol | 4.1.1.48 | bcel:BcellWH2_05246 | -
rxn33281_c: (1S,2R)-1-C-(Indol-3-Yl)Glycerol 3-Phosphate D-Glyceraldehyde-3-Phosphate-Lyase | Indoleglycerol phosphate ⇌ Glyceraldehyde3-phosphate + indol | cytosol | 4.1.2.8, 4.2.1.20 | bun:Bun01g_33260 or bun:Bun01g_29390 or bcel:BcellWH2_05250 | -
rxn30979_c: L-Serine hydro-lyase (adding indoleglycerol-phosphate) | L-Serine + indol → H2O + L-Tryptophan | cytosol | 4.2.1.122, 4.2.1.20 | bun:Bun01g_33260 or bun:Bun01g_29390 or bcel:BcellWH2_05250 | -
rxn32242_c: Chorismate Pyruvate-Lyase (Amino-Accepting; Anthranilate-Forming) | NH3 + Chorismate → H2O + Pyruvate + H+ + Anthranilate | cytosol | 4.1.3.27 | bhl:Bache_2062 or bcel:BcellWH2_05249 | -
rxn33299_c: Chorismate Mutase | Chorismate → Prephenate | cytosol | 5.4.99.5 | bun:Bun01g_00840 | -
rxn33346_c: Prephenate Dehydratase | Prephenate + H+ → H2O + CO2 + Phenylpyruvate | cytosol | 4.2.1.51, 4.2.1.91 | bhl:Bache_0073 | -
rxn33078_c: Prephenate Dehydrogenase | NAD + Prephenate → NADH + CO2 + p-hydroxyphenylpyruvate | cytosol | 1.3.1.12 | pfus:ADJ77_03710 | -
rxn27110_c: Shikimate 5-Dehydrogenase | NADP + Shikimate ⇌ NADPH + H+ + 3-Dehydroshikimate | cytosol | 1.1.1.25, 1.1.1.282 | bun:Bun01g_16710 or puv:PUV_21100 | -
rxn30580_c: 3-DEHYDROQUINATE-DEHYDRATASE-RXN | 5-Dehydroquinate ⇌ 3-Dehydroshikimate + H2O | cytosol | 4.2.1.10 | bhl:Bache_0877 or puv:PUV_21100 | -
rxn19253_c: L-Arogenate hydro-lyase (decarboxylating) | Pretyrosine + H+ → H2O + CO2 + L-Phenylalanine | cytosol | 4.2.1.51, 4.2.1.91 | bhl:Bache_0073 | -
rxn01332_c: Phosphoenolpyruvate:D-Erythrose-4-Phosphate C-(1-Carboxyvinyl)Transferase (Phosphate Hydrolysing, 2-Carboxy-2-Oxoethyl-Forming) | H2O + Phosphoenolpyruvate + D-Erythrose4-phosphate → DAHP + Phosphate | cytosol | 2.5.1.54, 4.1.2.15 | - | -
rxn32559_c: 3-Dehydroquinate-Synthase-Rxn.D | DAHP → Phosphate + 5-Dehydroquinate | cytosol | 4.2.3.4 | bcel:BcellWH2_03884 | -